KBase model GCF_000165485.1: Peptidoglycan biosynthesis
Organism: Allostigmatella aurantiaca DW4/3-1
7 reactions and 4 genes.
The model file names no subsystems; reactions are grouped by the subsystem or pathway that their identifiers have in BiGG, VMH, KEGG or MetaCyc, so a group may be only a fragment of its pathway.

- H2O + Bactoprenyl diphosphate → Phosphate + 2 H+ + Undecaprenylphosphate in the cytosol. Undecaprenyl-diphosphate phosphohydrolase (EC 3.6.1.27), encoded by STAUR_RS35920. KEGG R05627.
- Undecaprenylphosphate + UDPMurAc(oyl-L-Ala-D-gamma-Glu-L-Lys-D-Ala-D-Ala) ⇌ UMP + MurAc(oyl-L-Ala-D-gamma-Glu-L-Lys-D-Ala-D-Ala)-diphospho- undecaprenol in the cytosol. UDPMurAc(oyl-L-Ala-D-gamma-Glu-L-Lys-D-Ala-D-Ala):undecaprenyl-phosphate phospho-N-acetylmuramoyl-pentapeptide-transferase (EC 2.7.8.13), encoded by STAUR_RS30825. KEGG R05629.
- Undecaprenylphosphate + UDP-N-acetylmuramoyl-L-alanyl-D-glutamyl-6-carboxy-L-lysyl-D-alanyl- D-alanine ⇌ UMP + Undecaprenyl-diphospho-N-acetylmuramoyl-L-alanyl-D-glutamyl-meso-2-6-diaminopimeloyl-D-alanyl-D-alanine in the cytosol. UDP-N-acetylmuramoyl-L-alanyl-gamma-D-glutamyl-meso-2,6-diaminopimeloyl-D-alanyl-D-alanine:undecaprenyl-phosphate phospho-N-acetylmuramoyl-pentapeptide-transferase (EC 2.7.8.13), encoded by STAUR_RS30825. KEGG R05630.
- UDP-N-acetylglucosamine + Undecaprenyl-diphospho-N-acetylmuramoyl-L-alanyl-D-glutamyl-meso-2-6-diaminopimeloyl-D-alanyl-D-alanine ⇌ UDP + Undecaprenyl-diphospho-N-acetylmuramoyl--N-acetylglucosamine-L-ala-D-glu-meso-2-6-diaminopimeloyl-D-ala-D-ala in the cytosol. UDP-N-acetyl-D-glucosamine:undecaprenyl-diphospho-N-acetylmuramoyl-L-alanyl-gamma-D-glutamyl-meso-2,6-diaminopimeloyl-D-alanyl-D-alanine 4-beta-N-acetylglucosaminlytransferase (EC 2.4.1.227), encoded by STAUR_RS30810. KEGG R05032.
- ATP + NH3 + Undecaprenyl-diphospho-N-acetylmuramoyl--N-acetylglucosamine-L-ala-D-glu-meso-2-6-diaminopimeloyl-D-ala-D-ala → ADP + Phosphate + H+ + Undecaprenyl-diphospho-N-acetylmuramoyl-(N-acetylglucosamine)-L-alanyl-D-glutaminyl-meso-2,6-diaminopimeloyl-D-alanyl-D-alanine in the cytosol. Undecaprenyl-diphospho-N-acetylmuramoyl-(N-acetylglucosamine)- (EC 6.3.1.2), encoded by STAUR_RS18925.
- UDP-N-acetylglucosamine + MurAc(oyl-L-Ala-D-gamma-Glu-L-Lys-D-Ala-D-Ala)-diphospho- undecaprenol ⇌ UDP + Undecaprenyl-diphospho-N-acetylmuramoyl-(N-acetylglucosamine)-L-alanyl-gamma-D-glutamyl-L-lysyl-D-alanyl-D-alanine in the cytosol. UDP-N-acetyl-D-glucosamine:N-acetyl-alpha-D-muramyl(oyl-L-Ala-gamma-D-Glu-L-Lys-D-Ala-D-Ala)-diphosphoundecaprenol 4-beta-N-acetylglucosaminlytransferase (EC 2.4.1.227), encoded by STAUR_RS30810. KEGG R05662.
- ATP + NH3 + Undecaprenyl-diphospho-N-acetylmuramoyl-(N-acetylglucosamine)-L-alanyl-gamma-D-glutamyl-L-lysyl-D-alanyl-D-alanine → ADP + Phosphate + H+ + Undecaprenyl-diphospho-N-acetylmuramoyl-(N-acetylglucosamine)-L-alanyl-D-isoglutaminyl-L-lysyl-D-alanyl-D-alanine in the cytosol. Undecaprenyl-diphospho-N-acetylmuramoyl-(N-acetylglucosamine)-L-alanyl-gamma-D-glutamyl-L-lysyl-D-alanyl-D-alanine:ammonia ligase (ADP-forming) (EC 6.3.5.-), encoded by STAUR_RS18925. KEGG R05030.